Ribosome - Saccharolobus islandicus M.16.4
KEGG pathway sid03010
Organism: Saccharolobus islandicus M.16.4 (Prokaryotes > Archaea > Thermoproteota > Saccharolobus)
Projected from a reference pathway through KEGG orthologs, so not all of it need apply to this organism.
Class: Genetic Information Processing > Translation

## Genes
- M164_2060: ribosomal protein S2 [K02967]
- M164_1420: ribosomal protein S3 [K02982]
- M164_2053: ribosomal protein S4 [K02986]
- M164_1434: ribosomal protein S5 [K02988]
- M164_1925: ribosomal protein S7 [K02992]
- M164_1429: ribosomal protein S8 [K02994]
- M164_2058: ribosomal protein S9 [K02996]
- M164_1927: ribosomal protein S10 [K02946]
- M164_2054: ribosomal protein S11 [K02948]
- M164_1923: ribosomal protein S23 (S12) [K02950]
- M164_2052: ribosomal protein S13 [K02952]
- M164_1428: ribosomal protein S14 [K02954]
- M164_1742: Ribosomal S13S15 domain protein [K02956]
- M164_1423: ribosomal protein S17 [K02961]
- M164_1418: ribosomal protein S19 [K02965]
- M164_1390: ribosomal protein S3Ae [K02984]
- M164_1426: Ribosomal protein S4E, central domain protein [K02987]
- M164_1740: Ribosomal protein S6e [K02991]
- M164_1982: ribosomal protein S8e [K02995]
- M164_1863: SSU ribosomal protein S17E (rps17E) [K02962]
- M164_1798: Ribosomal protein S19e [K02966]
- M164_1718: SSU ribosomal protein S24E (rps24E) [K02974]
- M164_1730: 30S ribosomal protein S25e [K02975]
- M164_1557: 30S ribosomal protein S26e [K02976]
- M164_1159: Ribosomal protein S27E [K02978]
- M164_1719: Ribosomal protein S27a [K02977]
- M164_1913: Ribosomal protein S28e [K02979]
- M164_1272: 30S ribosomal protein S30e [K02983]
- M164_1809: ribosomal protein L1 [K02863]
- M164_1417: ribosomal protein L2 [K02886]
- M164_1414: ribosomal protein L3 [K02906]
- M164_1427: ribosomal protein L5 [K02931]
- M164_1430: ribosomal protein L6 [K02933]
- M164_1810: ribosomal protein L10 [K02864]
- M164_1808: ribosomal protein L11 [K02867]
- M164_1811: ribosomal protein 60S [K02869]
- M164_2057: ribosomal protein L13 [K02871]
- M164_1424: ribosomal protein L14b/L23e [K02874]
- M164_1436: ribosomal protein L15 [K02876]
- M164_1433: ribosomal protein L18P/L5E [K02881]
- M164_1419: ribosomal protein L22 [K02890]
- M164_1416: Ribosomal protein L25/L23 [K02892]
- M164_1425: ribosomal protein L24 [K02895]
- M164_1421: ribosomal protein L29 [K02904]
- M164_1435: ribosomal protein L30P [K02907]
- M164_1415: ribosomal protein L4/L1e [K02930]
- M164_2039: ribosomal protein L7Ae/L30e/S12e/Gadd45 [K02936]
- M164_1854: ribosomal protein L16 [K02866]
- M164_1757: 50S ribosomal protein L14 [K02875]
- M164_1393: Ribosomal protein L15e [K02877]
- M164_2056: ribosomal protein L15 [K02883]
- M164_1432: Ribosomal protein L19e [K02885]
- M164_1384: Ribosomal protein L21e [K02889]
- M164_1914: Ribosomal protein L24E [K02896]
- M164_1921: ribosomal protein L7Ae/L30e/S12e/Gadd45 [K02908]
- M164_1801: LSU ribosomal protein L31E (rpl31E) [K02910]
- M164_1431: Ribosomal protein L32e [K02912]
- M164_1440: Ribosomal protein L34e [K02915]
- M164_1377: Ribosomal protein L37e [K02922]
- M164_1402: 50S ribosomal protein L37 [K02921]
- M164_1800: Ribosomal protein L39e [K02924]
- M164_2821: Ribosomal protein L40e [K02927]
- M164_1160: Ribosomal protein L44E [K02929]
- M164_1803: Ribosomal LX protein [K02944]
- M164_R0008: 16S ribosomal RNA [K01977]
- M164_R0006: 23S ribosomal RNA [K01980]
- M164_R0051: 5S ribosomal RNA [K01985]
